Pathway: Metabolic pathways - Sphingobium sp. SYK-6 (part 4 of 8)
KEGG pathway ssy01100
Organism: Sphingobium sp. SYK-6 (Prokaryotes > Bacteria > Alphaproteobacteria > Sphingobium)
Genes are placed on KEGG's reference pathway by orthology. The organism may not use every step.

Leucine degradation, leucine => acetoacetate + acetyl-CoA (module M00036, partly present):
2) 4-Methyl-2-oxopentanoate + Enzyme N6-(lipoyl)lysine => [Dihydrolipoyllysine-residue (2-methylpropanoyl)transferase] S-(3-methylbutanoyl)dihydrolipoyllysine. 4-Methyl-2-oxopentanoate + Thiamin diphosphate <=> 3-Methyl-1-hydroxybutyl-ThPP + CO2 (R07601, EC 1.2.4.4). Catalysed by 2-oxoisovalerate dehydrogenase E1 component subunit alpha: bkdA1 (SLG_09650); 2-oxoisovalerate dehydrogenase E1 component subunit beta: bkdA2 (SLG_09660). Then: 3-Methyl-1-hydroxybutyl-ThPP + Enzyme N6-(lipoyl)lysine <=> [Dihydrolipoyllysine-residue (2-methylpropanoyl)transferase] S-(3-methylbutanoyl)dihydrolipoyllysine + Thiamin diphosphate (R07602, EC 1.2.4.4). Catalysed by 2-oxoisovalerate dehydrogenase E1 component subunit alpha: bkdA1; 2-oxoisovalerate dehydrogenase E1 component subunit beta: bkdA2.
3) [Dihydrolipoyllysine-residue (2-methylpropanoyl)transferase] S-(3-methylbutanoyl)dihydrolipoyllysine <=> 3-Methylbutanoyl-CoA + Enzyme N6-(dihydrolipoyl)lysine. 3-Methylbutanoyl-CoA + Enzyme N6-(dihydrolipoyl)lysine <=> CoA + [Dihydrolipoyllysine-residue (2-methylpropanoyl)transferase] S-(3-methylbutanoyl)dihydrolipoyllysine (R04097, EC 2.3.1.168). Catalysed by 2-oxoisovalerate dehydrogenase E2 component (dihydrolipoyl transacylase): bkdB (SLG_09670).
4) Enzyme N6-(dihydrolipoyl)lysine <=> Enzyme N6-(lipoyl)lysine. Reaction R07618 (pdhD, lpd), as in step 6 of module M00009.
5) From the product of step 3: 3-Methylbutanoyl-CoA <=> 3-Methylcrotonyl-CoA. 3-Methylbutanoyl-CoA + FAD <=> 3-Methylcrotonyl-CoA + FADH2 (R04095, EC 1.3.8.4). Catalysed by isovaleryl-CoA dehydrogenase: SLG_09750.
6) 3-Methylcrotonyl-CoA <=> 3-Methylglutaconyl-CoA. ATP + 3-Methylcrotonyl-CoA + HCO3- <=> ADP + Orthophosphate + 3-Methylglutaconyl-CoA (R04138, EC 6.4.1.4). Catalysed by 3-methylcrotonyl-CoA carboxylase alpha subunit: SLG_09720; 3-methylcrotonyl-CoA carboxylase beta subunit: SLG_09730.
7) 3-Methylglutaconyl-CoA <=> (S)-3-Hydroxy-3-methylglutaryl-CoA. Reaction R02085. No gene is listed for this step.
8) (S)-3-Hydroxy-3-methylglutaryl-CoA <=> Acetoacetate. (S)-3-Hydroxy-3-methylglutaryl-CoA <=> Acetyl-CoA + Acetoacetate (R01360, EC 4.1.3.4). Catalysed by hydroxymethylglutaryl-CoA lyase: SLG_11230.

Methionine biosynthesis, aspartate => homoserine => methionine (module M00017, partly present):
1) L-Aspartate <=> 4-Phospho-L-aspartate. Reaction R00480 (SLG_08080, lysC), as in step 1 of module M00016.
2) 4-Phospho-L-aspartate <=> L-Aspartate 4-semialdehyde. Reaction R02291 (SLG_05170, asd), as in step 2 of module M00016.
3) L-Aspartate 4-semialdehyde <=> L-Homoserine. Reaction R01773 (thrA, SLG_15630), as in step 3 of module M00018. Alternatively: Reaction R01775 (thrA, SLG_15630), as in step 3 of module M00018.
4) L-Homoserine <=> O-Succinyl-L-homoserine. Succinyl-CoA + L-Homoserine <=> CoA + O-Succinyl-L-homoserine (R01777, EC 2.3.1.46). Catalysed by homoserine O-acetyltransferase/O-succinyltransferase: metX (SLG_02120), SLG_18220.
5) O-Succinyl-L-homoserine <=> L-Cystathionine. Reaction R03260. No gene is listed for this step.
6) From the product of step 3: L-Homoserine <=> O-Phospho-L-homoserine. Reaction R01771 (thrB), as in step 4 of module M00018.
7) O-Phospho-L-homoserine <=> L-Cystathionine. Reaction R13363. No gene is listed for this step.
8) L-Cystathionine <=> L-Homocysteine. L-Cystathionine + H2O <=> L-Homocysteine + Ammonia + Pyruvate (R01286, EC 4.4.1.13). Catalysed by cysteine-S-conjugate beta-lyase: metC (SLG_38830).
9) L-Homocysteine <=> L-Methionine. 5-Methyltetrahydropteroyltri-L-glutamate + L-Homocysteine <=> Tetrahydropteroyltri-L-glutamate + L-Methionine (R04405, EC 2.1.1.14). Catalysed by 5-methyltetrahydropteroyltriglutamate--homocysteine methyltransferase: SLG_12410, metE (SLG_27170).

C5 isoprenoid biosynthesis, non-mevalonate pathway (module M00096, partly present):
1) D-Glyceraldehyde 3-phosphate + Pyruvate <=> 1-Deoxy-D-xylulose 5-phosphate. Pyruvate + D-Glyceraldehyde 3-phosphate <=> 1-Deoxy-D-xylulose 5-phosphate + CO2 (R05636, EC 2.2.1.7). Catalysed by 1-deoxy-D-xylulose-5-phosphate synthase: dxs (SLG_05540).
2) 1-Deoxy-D-xylulose 5-phosphate <=> 2-C-Methyl-D-erythritol 4-phosphate. 2-C-Methyl-D-erythritol 4-phosphate + NADP+ <=> 1-Deoxy-D-xylulose 5-phosphate + NADPH + H+ (R05688, EC 1.1.1.267). Catalysed by 1-deoxy-D-xylulose-5-phosphate reductoisomerase: dxr (SLG_15490).
3) 2-C-Methyl-D-erythritol 4-phosphate <=> 4-(Cytidine 5'-diphospho)-2-C-methyl-D-erythritol. 2-C-Methyl-D-erythritol 4-phosphate + CTP <=> 4-(Cytidine 5'-diphospho)-2-C-methyl-D-erythritol + Diphosphate (R05633, EC 2.7.7.60). Catalysed by 2-C-methyl-D-erythritol 4-phosphate cytidylyltransferase / 2-C-methyl-D-erythritol 2,4-cyclodiphosphate synthase: ispD_ispF (SLG_18000).
4) 4-(Cytidine 5'-diphospho)-2-C-methyl-D-erythritol <=> 2-Phospho-4-(cytidine 5'-diphospho)-2-C-methyl-D-erythritol. 4-(Cytidine 5'-diphospho)-2-C-methyl-D-erythritol + ATP <=> 2-Phospho-4-(cytidine 5'-diphospho)-2-C-methyl-D-erythritol + ADP (R05634, EC 2.7.1.148). Catalysed by 4-diphosphocytidyl-2-C-methyl-D-erythritol kinase: ispE (SLG_24510).
5) 2-Phospho-4-(cytidine 5'-diphospho)-2-C-methyl-D-erythritol <=> 2-C-Methyl-D-erythritol 2,4-cyclodiphosphate. 2-Phospho-4-(cytidine 5'-diphospho)-2-C-methyl-D-erythritol <=> 2-C-Methyl-D-erythritol 2,4-cyclodiphosphate + CMP (R05637, EC 4.6.1.12). Catalysed by 2-C-methyl-D-erythritol 4-phosphate cytidylyltransferase / 2-C-methyl-D-erythritol 2,4-cyclodiphosphate synthase: ispD_ispF.
6) 2-C-Methyl-D-erythritol 2,4-cyclodiphosphate <=> 1-Hydroxy-2-methyl-2-butenyl 4-diphosphate. 2-C-Methyl-D-erythritol 2,4-cyclodiphosphate + 2 Reduced ferredoxin <=> 1-Hydroxy-2-methyl-2-butenyl 4-diphosphate + H2O + 2 Oxidized ferredoxin (R08689, EC 1.17.7.1). Catalysed by (E)-4-hydroxy-3-methylbut-2-enyl-diphosphate synthase: ispG (SLG_01920). Alternatively: 1-Hydroxy-2-methyl-2-butenyl 4-diphosphate + H2O + Oxidized flavodoxin <=> 2-C-Methyl-D-erythritol 2,4-cyclodiphosphate + Reduced flavodoxin (R10859, EC 1.17.7.3). Catalysed by (E)-4-hydroxy-3-methylbut-2-enyl-diphosphate synthase: ispG.
7) 1-Hydroxy-2-methyl-2-butenyl 4-diphosphate <=> Isopentenyl diphosphate. 1-Hydroxy-2-methyl-2-butenyl 4-diphosphate + 2 Reduced ferredoxin + 2 H+ <=> Isopentenyl diphosphate + 2 Oxidized ferredoxin + H2O (R05884, EC 1.17.7.4). Catalysed by 4-hydroxy-3-methylbut-2-en-1-yl diphosphate reductase: ispH (SLG_05700).
8) Isopentenyl diphosphate <=> Dimethylallyl diphosphate. Reaction R01123. No gene is listed for this step.

Formaldehyde assimilation, serine pathway (module M00346, partly present):
1) Glycine <=> L-Serine. Reaction R00945 (glyA), as in step 1 of module M00140.
2) L-Serine <=> Hydroxypyruvate. L-Serine + Glyoxylate <=> Hydroxypyruvate + Glycine (R00588, EC 2.6.1.45). Catalysed by alanine-glyoxylate transaminase / serine-glyoxylate transaminase / serine-pyruvate transaminase: SLG_07590.
3) Hydroxypyruvate <=> D-Glycerate. D-Glycerate + NAD+ <=> Hydroxypyruvate + NADH + H+ (R01388, EC 1.1.1.26, 1.1.1.29). Catalysed by glyoxylate reductase: SLG_32150; glycerate dehydrogenase: SLG_03630.
4) D-Glycerate <=> 2-Phospho-D-glycerate. D-Glycerate + ATP <=> 2-Phospho-D-glycerate + ADP (R08572, EC 2.7.1.165). Catalysed by glycerate 2-kinase: SLG_03640.
5) 2-Phospho-D-glycerate <=> Phosphoenolpyruvate. Reaction R00658 (eno), as in step 9 of module M00001.
6) Phosphoenolpyruvate <=> Oxaloacetate. Reaction R00345 (ppc), as in step 3 of module M00173.
7) Oxaloacetate <=> (S)-Malate. Reaction R00342 (mdh), as in step 10 of module M00009.
8) (S)-Malate <=> L-Malyl-CoA. Reaction R01256. No gene is listed for this step.
9) L-Malyl-CoA <=> Glyoxylate. Reaction R00473. No gene is listed for this step.
10) Glyoxylate <=> Glycine. Reaction R00588 (SLG_07590), as in step 2 of module M00346.

Ethylmalonyl pathway (module M00373, partly present):
1) Acetyl-CoA <=> Acetoacetyl-CoA. 2 Acetyl-CoA <=> CoA + Acetoacetyl-CoA (R00238, EC 2.3.1.9). Catalysed by acetyl-CoA C-acetyltransferase: SLG_21370, SLG_24630, SLG_24730, SLG_31440.
2) Acetoacetyl-CoA <=> (R)-3-Hydroxybutanoyl-CoA. (R)-3-Hydroxybutanoyl-CoA + NADP+ <=> Acetoacetyl-CoA + NADPH + H+ (R01977, EC 1.1.1.36). Catalysed by acetoacetyl-CoA reductase: SLG_38730.
3) (R)-3-Hydroxybutanoyl-CoA <=> Crotonoyl-CoA. Reaction R03027. No gene is listed for this step.
4) Crotonoyl-CoA <=> (2S)-Ethylmalonyl-CoA. Reaction R09291. No gene is listed for this step.
5) (2S)-Ethylmalonyl-CoA <=> (2R)-Ethylmalonyl-CoA (R09979, EC 5.1.99.1). Catalysed by methylmalonyl-CoA/ethylmalonyl-CoA epimerase: SLG_24720.
6) (2R)-Ethylmalonyl-CoA <=> (2S)-Methylsuccinyl-CoA. Reaction R09292. No gene is listed for this step.
7) (2S)-Methylsuccinyl-CoA <=> 2-Methylfumaryl-CoA. Reaction R09293. No gene is listed for this step.
8) 2-Methylfumaryl-CoA <=> L-erythro-3-Methylmalyl-CoA. Reaction R05076. No gene is listed for this step.
9) L-erythro-3-Methylmalyl-CoA <=> Propanoyl-CoA + Glyoxylate. Reaction R00934. No gene is listed for this step.
10) Glyoxylate <=> L-Malyl-CoA. Reaction R00473. No gene is listed for this step.
11) L-Malyl-CoA <=> (S)-Malate. Reaction R10612 (SLG_14830), as in step 5 of module M00012.
12) From the product of step 9: Propanoyl-CoA <=> (S)-Methylmalonyl-CoA. Reaction R01859 (pccA, pccB), as in step 1 of module M00741.
13) (S)-Methylmalonyl-CoA <=> (R)-Methylmalonyl-CoA. Reaction R02765 (SLG_24720), as in step 2 of module M00741.
14) (R)-Methylmalonyl-CoA <=> Succinyl-CoA. Reaction R00833 (SLG_24700), as in step 3 of module M00741.

PreQ1 biosynthesis, GTP => 7-Aminomethyl-7-deazaguanine (module M00988, partly present):
1) GTP <=> Formamidopyrimidine nucleoside triphosphate. Reaction R00428 (folE), as in step 1 of module M00126.
2) Formamidopyrimidine nucleoside triphosphate <=> 2,5-Diaminopyrimidine nucleoside triphosphate. Reaction R05046 (folE), as in step 2 of module M00126.
3) 2,5-Diaminopyrimidine nucleoside triphosphate <=> 2,5-Diamino-6-(5'-triphosphoryl-3',4'-trihydroxy-2'-oxopentyl)-amino-4-oxopyrimidine. Reaction R05048 (folE), as in step 3 of module M00126.
4) 2,5-Diamino-6-(5'-triphosphoryl-3',4'-trihydroxy-2'-oxopentyl)-amino-4-oxopyrimidine <=> 7,8-Dihydroneopterin 3'-triphosphate. Reaction R04639 (folE), as in step 4 of module M00126.
5) 7,8-Dihydroneopterin 3'-triphosphate <=> 6-Carboxy-5,6,7,8-tetrahydropterin. Reaction R09959. No gene is listed for this step.
6) 6-Carboxy-5,6,7,8-tetrahydropterin <=> 7-Carboxy-7-carbaguanine. 6-Carboxy-5,6,7,8-tetrahydropterin <=> 7-Carboxy-7-carbaguanine + Ammonia (R10002, EC 4.3.99.3). Catalysed by 7-carboxy-7-deazaguanine synthase: SLG_34340.
7) 7-Carboxy-7-carbaguanine <=> 7-Cyano-7-carbaguanine. 2 ATP + Ammonia + 7-Carboxy-7-carbaguanine <=> 2 AMP + 2 Diphosphate + 7-Cyano-7-carbaguanine (R09978, EC 6.3.4.20). Catalysed by 7-cyano-7-deazaguanine synthase: queC (SLG_34350).
8) 7-Cyano-7-carbaguanine <=> 7-Aminomethyl-7-carbaguanine. 7-Aminomethyl-7-carbaguanine + 2 NADP+ <=> 7-Cyano-7-carbaguanine + 2 NADPH + 2 H+ (R07605, EC 1.7.1.13). Catalysed by 7-cyano-7-deazaguanine reductase: queF (SLG_38810).

De novo pyrimidine biosynthesis, glutamine (+ PRPP) => UMP (module M00051, partly present):
1) L-Glutamine <=> Carbamoyl phosphate. 2 ATP + L-Glutamine + HCO3- + H2O <=> 2 ADP + Orthophosphate + L-Glutamate + Carbamoyl phosphate (R00575, EC 6.3.5.5). Catalysed by carbamoyl-phosphate synthase large subunit: carB (SLG_24100); carbamoyl-phosphate synthase small subunit: carA (SLG_24110).
2) Carbamoyl phosphate <=> N-Carbamoyl-L-aspartate. Carbamoyl phosphate + L-Aspartate <=> Orthophosphate + N-Carbamoyl-L-aspartate (R01397, EC 2.1.3.2). Catalysed by aspartate carbamoyltransferase catalytic subunit: pyrB (SLG_20620).
3) N-Carbamoyl-L-aspartate <=> (S)-Dihydroorotate. (S)-Dihydroorotate + H2O <=> N-Carbamoyl-L-aspartate (R01993, EC 3.5.2.3). Catalysed by dihydroorotase: SLG_20630, SLG_36300.
4) (S)-Dihydroorotate <=> Orotate. (S)-Dihydroorotate + Quinone <=> Orotate + Hydroquinone (R01868, EC 1.3.5.2). Catalysed by dihydroorotate dehydrogenase: pyrD (SLG_38700).
5) Orotate + 5-Phospho-alpha-D-ribose 1-diphosphate <=> Orotidine 5'-phosphate. Orotidine 5'-phosphate + Diphosphate <=> Orotate + 5-Phospho-alpha-D-ribose 1-diphosphate (R01870, EC 2.4.2.10). Catalysed by orotate phosphoribosyltransferase: pyrE (SLG_08350).
6) Orotidine 5'-phosphate <=> UMP. Orotidine 5'-phosphate <=> UMP + CO2 (R00965, EC 4.1.1.23). Catalysed by orotidine-5'-phosphate decarboxylase: pyrF (SLG_23000).

Ubiquinone biosynthesis, prokaryotes, chorismate (+ polyprenyl-PP) => ubiquinol (module M00117, partly present):
1) Chorismate <=> 4-Hydroxybenzoate. Reaction R01302. No gene is listed for this step.
2) 4-Hydroxybenzoate + all-trans-Polyprenyl diphosphate <=> 4-Hydroxy-3-polyprenylbenzoate. all-trans-Polyprenyl diphosphate + 4-Hydroxybenzoate <=> 4-Hydroxy-3-polyprenylbenzoate + Diphosphate (R05000, EC 2.5.1.39). Catalysed by 4-hydroxybenzoate polyprenyltransferase: SLG_05270.
3) 4-Hydroxy-3-polyprenylbenzoate <=> 2-Polyprenylphenol. Reaction R04985. No gene is listed for this step.
4) 2-Polyprenylphenol <=> 2-Polyprenyl-6-hydroxyphenol. Reaction R08768. No gene is listed for this step.
5) 2-Polyprenyl-6-hydroxyphenol <=> 2-Polyprenyl-6-methoxyphenol. 2-Polyprenyl-6-hydroxyphenol + S-Adenosyl-L-methionine <=> 2-Polyprenyl-6-methoxyphenol + S-Adenosyl-L-homocysteine (R08769, EC 2.1.1.222). Catalysed by 2-polyprenyl-6-hydroxyphenyl methylase / 3-demethylubiquinone-9 3-methyltransferase: ubiG (SLG_14570).
6) 2-Polyprenyl-6-methoxyphenol <=> 2-Methoxy-6-all-trans-polyprenyl-1,4-benzoquinol. 2-Polyprenyl-6-methoxyphenol + Oxygen <=> 2-Methoxy-6-all-trans-polyprenyl-1,4-benzoquinol + H2O (R12658, EC 1.14.13.-). Catalysed by 2-octaprenyl-6-methoxyphenol hydroxylase: SLG_30630.
7) 2-Methoxy-6-all-trans-polyprenyl-1,4-benzoquinol <=> 5-Methoxy-2-methyl-3-(all-trans-polyprenyl)benzene-1,4-diol. S-Adenosyl-L-methionine + 2-Methoxy-6-all-trans-polyprenyl-1,4-benzoquinol <=> S-Adenosyl-L-homocysteine + 5-Methoxy-2-methyl-3-(all-trans-polyprenyl)benzene-1,4-diol (R09737, EC 2.1.1.201). Catalysed by demethylmenaquinone methyltransferase / 2-methoxy-6-polyprenyl-1,4-benzoquinol methylase: ubiE (SLG_35730).
8) 5-Methoxy-2-methyl-3-(all-trans-polyprenyl)benzene-1,4-diol <=> 3-Demethylubiquinol. 5-Methoxy-2-methyl-3-(all-trans-polyprenyl)benzene-1,4-diol + Reduced acceptor + Oxygen <=> 3-Demethylubiquinol + Acceptor + H2O (R12067, EC 1.14.99.60). Catalysed by 3-demethoxyubiquinol 3-hydroxylase: SLG_31670.
9) 3-Demethylubiquinol <=> Ubiquinol. S-Adenosyl-L-methionine + 3-Demethylubiquinol <=> S-Adenosyl-L-homocysteine + Ubiquinol (R12657, EC 2.1.1.64). Catalysed by 2-polyprenyl-6-hydroxyphenyl methylase / 3-demethylubiquinone-9 3-methyltransferase: ubiG.

Xylene degradation, xylene => methylbenzoate (module M00537, partly present):
1) p-Xylene <=> 4-Methylbenzyl alcohol. Reaction R05288. No gene is listed for this step.
2) 4-Methylbenzyl alcohol <=> p-Tolualdehyde. 4-Methylbenzyl alcohol + NAD+ <=> p-Tolualdehyde + NADH + H+ (R05282, EC 1.1.1.90). Catalysed by aryl-alcohol dehydrogenase: SLG_09420, SLG_24930.
3) p-Tolualdehyde <=> Toluate. p-Tolualdehyde + NADP+ + H2O <=> Toluate + NADPH + H+ (R05289, EC 1.2.1.28). Catalysed by benzaldehyde dehydrogenase (NAD): ligV (SLG_07060).
4) New starting compound: o-Xylene <=> 2-Methylbenzyl alcohol. Reaction R05442. No gene is listed for this step.
5) 2-Methylbenzyl alcohol <=> 2-Methylbenzaldehyde. 2-Methylbenzyl alcohol + NAD+ <=> 2-Methylbenzaldehyde + NADH + H+ (R05348, EC 1.1.1.90). Catalysed by aryl-alcohol dehydrogenase: SLG_09420, SLG_24930.
6) 2-Methylbenzaldehyde <=> o-Toluate. 2-Methylbenzaldehyde + NADP+ + H2O <=> o-Toluate + NADPH + H+ (R05663, EC 1.2.1.28). Catalysed by benzaldehyde dehydrogenase (NAD): ligV.
7) New starting compound: m-Xylene <=> 3-Methylbenzyl alcohol. Reaction R05443. No gene is listed for this step.
8) 3-Methylbenzyl alcohol <=> 3-Methylbenzaldehyde. 3-Methylbenzyl alcohol + NAD+ <=> 3-Methylbenzaldehyde + NADH + H+ (R05347, EC 1.1.1.90). Catalysed by aryl-alcohol dehydrogenase: SLG_09420, SLG_24930.
9) 3-Methylbenzaldehyde <=> m-Methylbenzoate. 3-Methylbenzaldehyde + NADP+ + H2O <=> m-Methylbenzoate + NADPH + H+ (R05664, EC 1.2.1.28). Catalysed by benzaldehyde dehydrogenase (NAD): ligV.

Siroheme biosynthesis, glutamyl-tRNA => siroheme (module M00846, partly present):
1) L-Glutamyl-tRNA(Glu) <=> (S)-4-Amino-5-oxopentanoate. Reaction R04109. No gene is listed for this step.
2) (S)-4-Amino-5-oxopentanoate <=> 5-Aminolevulinate. Reaction R02272. No gene is listed for this step.
3) 5-Aminolevulinate <=> Porphobilinogen. Reaction R00036 (hemB), as in step 4 of module M00121.
4) Porphobilinogen <=> Hydroxymethylbilane. Reaction R00084 (hemC), as in step 5 of module M00121.
5) Hydroxymethylbilane <=> Uroporphyrinogen III. Reaction R03165 (SLG_00510), as in step 6 of module M00121.
6) Uroporphyrinogen III <=> Precorrin 2. 2 S-Adenosyl-L-methionine + Uroporphyrinogen III <=> 2 S-Adenosyl-L-homocysteine + Precorrin 2 (R03194, EC 2.1.1.107). Catalysed by uroporphyrin-III C-methyltransferase / precorrin-2 dehydrogenase / sirohydrochlorin ferrochelatase: SLG_01870; uroporphyrin-III C-methyltransferase: cobA (SLG_27690), cobA (SLG_32270).
7) Precorrin 2 <=> Sirohydrochlorin. Precorrin 2 + NAD+ <=> Sirohydrochlorin + NADH + H+ (R03947, EC 1.3.1.76). Catalysed by uroporphyrin-III C-methyltransferase / precorrin-2 dehydrogenase / sirohydrochlorin ferrochelatase: SLG_01870.
8) Sirohydrochlorin <=> Siroheme. Siroheme + 2 H+ <=> Fe2+ + Sirohydrochlorin (R02864, EC 4.99.1.4). Catalysed by uroporphyrin-III C-methyltransferase / precorrin-2 dehydrogenase / sirohydrochlorin ferrochelatase: SLG_01870.

Thiamine biosynthesis, prokaryotes, AIR (+ DXP/tyrosine) => TMP/TPP (module M00127, partly present):
1) Sulfur-carrier protein <=> Adenylyl-[sulfur-carrier protein]. Reaction R07459. No gene is listed for this step.
2) Adenylyl-[sulfur-carrier protein] <=> Thiocarboxy-[sulfur-carrier protein]. Reaction R07461. No gene is listed for this step.
3) New starting compound: L-Tyrosine <=> Iminoglycine. Reaction R10246. No gene is listed for this step.
4) 1-Deoxy-D-xylulose 5-phosphate + Iminoglycine + Thiocarboxy-[sulfur-carrier protein] <=> 2-[(2R,5Z)-2-Carboxy-4-methylthiazol-5(2H)-ylidene]ethyl phosphate. 1-Deoxy-D-xylulose 5-phosphate + Iminoglycine + Thiocarboxy-[sulfur-carrier protein] <=> 2-[(2R,5Z)-2-Carboxy-4-methylthiazol-5(2H)-ylidene]ethyl phosphate + Sulfur-carrier protein + 2 H2O (R10247, EC 2.8.1.10). Catalysed by thiazole synthase: thiS_thiG (SLG_16300).
5) 2-[(2R,5Z)-2-Carboxy-4-methylthiazol-5(2H)-ylidene]ethyl phosphate <=> 2-(2-Carboxy-4-methylthiazol-5-yl)ethyl phosphate. Reaction R09977. No gene is listed for this step.
6) New starting compound: Aminoimidazole ribotide <=> 4-Amino-2-methyl-5-(phosphooxymethyl)pyrimidine. Aminoimidazole ribotide + S-Adenosyl-L-methionine <=> 4-Amino-2-methyl-5-(phosphooxymethyl)pyrimidine + 5'-Deoxyadenosine + L-Methionine + Formate + CO (R03472, EC 4.1.99.17). Catalysed by phosphomethylpyrimidine synthase: thiC (SLG_03470).
7) 4-Amino-2-methyl-5-(phosphooxymethyl)pyrimidine <=> 4-Amino-5-hydroxymethyl-2-methylpyrimidine diphosphate. ATP + 4-Amino-2-methyl-5-(phosphooxymethyl)pyrimidine <=> ADP + 4-Amino-5-hydroxymethyl-2-methylpyrimidine diphosphate (R04509, EC 2.7.4.7). Catalysed by hydroxymethylpyrimidine/phosphomethylpyrimidine kinase: thiD (SLG_22630).
8) 4-Amino-5-hydroxymethyl-2-methylpyrimidine diphosphate + 2-(2-Carboxy-4-methylthiazol-5-yl)ethyl phosphate <=> Thiamin monophosphate. 4-Amino-5-hydroxymethyl-2-methylpyrimidine diphosphate + 2-(2-Carboxy-4-methylthiazol-5-yl)ethyl phosphate <=> Thiamin monophosphate + Diphosphate + CO2 (R10712, EC 2.5.1.3). Catalysed by thiamine-phosphate pyrophosphorylase: thiE (SLG_23290).
9) Thiamin monophosphate <=> Thiamin diphosphate. ATP + Thiamin monophosphate <=> ADP + Thiamin diphosphate (R00617, EC 2.7.4.16). Catalysed by thiamine-monophosphate kinase: thiL (SLG_35180).

Pyridoxal phosphate biosynthesis, erythrose-4P => pyridoxal-P (module M00124, partly present):
1) D-Erythrose 4-phosphate <=> 4-Phospho-D-erythronate. Reaction R01825. No gene is listed for this step.
2) 4-Phospho-D-erythronate <=> 2-Oxo-3-hydroxy-4-phosphobutanoate. Reaction R04210. No gene is listed for this step.
3) 2-Oxo-3-hydroxy-4-phosphobutanoate <=> O-Phospho-4-hydroxy-L-threonine. O-Phospho-4-hydroxy-L-threonine + 2-Oxoglutarate <=> 2-Oxo-3-hydroxy-4-phosphobutanoate + L-Glutamate (R05085, EC 2.6.1.52). Catalysed by phosphoserine aminotransferase: serC.
4) O-Phospho-4-hydroxy-L-threonine <=> 2-Amino-3-oxo-4-phosphonooxybutyrate. O-Phospho-4-hydroxy-L-threonine + NAD+ <=> 2-Amino-3-oxo-4-phosphonooxybutyrate + NADH + H+ (R05681, EC 1.1.1.262). Catalysed by 4-hydroxythreonine-4-phosphate dehydrogenase: pdxA (SLG_14890).
5) 2-Amino-3-oxo-4-phosphonooxybutyrate <=> 3-Amino-2-oxopropyl phosphate. 2-Amino-3-oxo-4-phosphonooxybutyrate <=> 3-Amino-2-oxopropyl phosphate + CO2 (R07406, EC 1.1.1.262). Catalysed by 4-hydroxythreonine-4-phosphate dehydrogenase: pdxA.
6) 3-Amino-2-oxopropyl phosphate <=> Pyridoxine phosphate. 3-Amino-2-oxopropyl phosphate + 1-Deoxy-D-xylulose 5-phosphate <=> Pyridoxine phosphate + Orthophosphate + 2 H2O (R05838, EC 2.6.99.2). Catalysed by pyridoxine 5-phosphate synthase: pdxJ (SLG_08340).
7) Pyridoxine phosphate <=> Pyridoxal phosphate. Pyridoxine phosphate + Oxygen <=> Hydrogen peroxide + Pyridoxal phosphate (R00278, EC 1.4.3.5). Catalysed by pyridoxamine 5'-phosphate oxidase: pdxH (SLG_02700).

Methylcitrate cycle (module M00982, partly present):
1) Oxaloacetate + Propanoyl-CoA <=> 2-Methylcitrate. Reaction R00931. No gene is listed for this step.
2) 2-Methylcitrate <=> 2-Methyl-trans-aconitate. Reaction R11263. No gene is listed for this step.
3) 2-Methyl-trans-aconitate <=> (Z)-But-2-ene-1,2,3-tricarboxylate. Reaction R11264. No gene is listed for this step.
4) (Z)-But-2-ene-1,2,3-tricarboxylate <=> (2S,3R)-3-Hydroxybutane-1,2,3-tricarboxylate. (2S,3R)-3-Hydroxybutane-1,2,3-tricarboxylate <=> (Z)-But-2-ene-1,2,3-tricarboxylate + H2O (R04425, EC 4.2.1.99). Catalysed by aconitate hydratase A / 2-methylisocitrate dehydratase: SLG_11220, acnA.
5) (2S,3R)-3-Hydroxybutane-1,2,3-tricarboxylate <=> Succinate. (2S,3R)-3-Hydroxybutane-1,2,3-tricarboxylate <=> Pyruvate + Succinate (R00409, EC 4.1.3.30). Catalysed by isocitrate/methylisocitrate lyase: SLG_09310.
6) Succinate <=> Fumarate. Reaction R02164 (sdhA, sdhB, sdhC, sdhD), as in step 8 of module M00009.
7) Fumarate <=> (S)-Malate. Reaction R01082 (SLG_04850, fumC), as in step 9 of module M00009.
8) (S)-Malate <=> Oxaloacetate. Reaction R00342 (mdh), as in step 10 of module M00009.

Tyrosine degradation, tyrosine => homogentisate (module M00044, partly present):
1) L-Tyrosine <=> 3-(4-Hydroxyphenyl)pyruvate. L-Tyrosine + 2-Oxoglutarate <=> 3-(4-Hydroxyphenyl)pyruvate + L-Glutamate (R00734, EC 2.6.1.1, 2.6.1.57, 2.6.1.9). Catalysed by aspartate aminotransferase: aspB; histidinol-phosphate aminotransferase: hisC, SLG_04260; aromatic-amino-acid transaminase: SLG_25710.
2) 3-(4-Hydroxyphenyl)pyruvate <=> Homogentisate. 3-(4-Hydroxyphenyl)pyruvate + Oxygen <=> Homogentisate + CO2 (R02521, EC 1.13.11.27). Catalysed by 4-hydroxyphenylpyruvate dioxygenase: SLG_06360.
3) Homogentisate <=> 4-Maleylacetoacetate. Reaction R02519. No gene is listed for this step.
4) 4-Maleylacetoacetate <=> 4-Fumarylacetoacetate (R03181, EC 5.2.1.2). Catalysed by maleylacetoacetate isomerase: SLG_06390.
5) 4-Fumarylacetoacetate <=> Acetoacetate + Fumarate. Acetoacetate + Fumarate <=> 4-Fumarylacetoacetate + H2O (R01364, EC 3.7.1.2). Catalysed by fumarylacetoacetase: SLG_06380, SLG_28580.

Pantothenate biosynthesis, valine/L-aspartate => pantothenate (module M00119, partly present):
1) L-Valine <=> 3-Methyl-2-oxobutanoic acid. Reaction R01214 (ilvE), as in step 5 of module M00019.
2) 3-Methyl-2-oxobutanoic acid <=> 2-Dehydropantoate. 5,10-Methylenetetrahydrofolate + 3-Methyl-2-oxobutanoic acid + H2O <=> Tetrahydrofolate + 2-Dehydropantoate (R01226, EC 2.1.2.11). Catalysed by 3-methyl-2-oxobutanoate hydroxymethyltransferase: panB (SLG_13000).
3) 2-Dehydropantoate <=> (R)-Pantoate. (R)-Pantoate + NADP+ <=> 2-Dehydropantoate + NADPH + H+ (R02472, EC 1.1.1.169). Catalysed by 2-dehydropantoate 2-reductase: panE (SLG_28350).
4) New starting compound: L-Aspartate <=> beta-Alanine. Reaction R00489. No gene is listed for this step.
5) (R)-Pantoate + beta-Alanine <=> Pantothenate. ATP + (R)-Pantoate + beta-Alanine <=> AMP + Diphosphate + Pantothenate (R02473, EC 6.3.2.1). Catalysed by pantoate--beta-alanine ligase: panC (SLG_37800).

Assimilatory sulfate reduction, sulfate => H2S (module M00176, partly present):
1) Sulfate <=> Adenylyl sulfate. ATP + Sulfate <=> Diphosphate + Adenylyl sulfate (R00529, EC 2.7.7.4). Catalysed by bifunctional enzyme CysN/CysC: cysNC (SLG_22430); sulfate adenylyltransferase subunit 2: cysD (SLG_22440).
2) Adenylyl sulfate <=> 3'-Phosphoadenylyl sulfate. ATP + Adenylyl sulfate <=> ADP + 3'-Phosphoadenylyl sulfate (R00509, EC 2.7.1.25). Catalysed by bifunctional enzyme CysN/CysC: cysNC.
3) 3'-Phosphoadenylyl sulfate <=> Sulfite. Thioredoxin + 3'-Phosphoadenylyl sulfate <=> Thioredoxin disulfide + Sulfite + Adenosine 3',5'-bisphosphate (R02021, EC 1.8.4.8). Catalysed by phosphoadenosine phosphosulfate reductase: cysH (SLG_32310).
4) Sulfite <=> Hydrogen sulfide. Hydrogen sulfide + 3 NADP+ + 3 H2O <=> Sulfite + 3 NADPH + 3 H+ (R00858, EC 1.8.1.2). Catalysed by sulfite reductase (NADPH) hemoprotein beta-component: SLG_32290.

GABA (gamma-Aminobutyrate) shunt (module M00027, partly present):
1) L-Glutamate <=> 4-Aminobutanoate. Reaction R00261. No gene is listed for this step.
2) 4-Aminobutanoate <=> Succinate semialdehyde. 4-Aminobutanoate + 2-Oxoglutarate <=> Succinate semialdehyde + L-Glutamate (R01648, EC 2.6.1.19). Catalysed by 4-aminobutyrate aminotransferase / (S)-3-amino-2-methylpropionate transaminase / 5-aminovalerate transaminase: gabT (SLG_31160).
3) Succinate semialdehyde <=> Succinate. Succinate semialdehyde + NAD+ + H2O <=> Succinate + NADH + H+ (R00713, EC 1.2.1.16). Catalysed by succinate-semialdehyde dehydrogenase / glutarate-semialdehyde dehydrogenase: gabD (SLG_12190), SLG_12800, gabD (SLG_31150), SLG_34940. Alternatively: Succinate semialdehyde + NADP+ + H2O <=> Succinate + NADPH + H+ (R00714, EC 1.2.1.16, 1.2.1.79). Catalysed by succinate-semialdehyde dehydrogenase / glutarate-semialdehyde dehydrogenase: gabD, SLG_12800, SLG_34940.

Methionine degradation (module M00035, partly present):
1) L-Methionine <=> S-Adenosyl-L-methionine. Orthophosphate + Diphosphate + S-Adenosyl-L-methionine <=> ATP + L-Methionine + H2O (R00177, EC 2.5.1.6). Catalysed by S-adenosylmethionine synthetase: metK (SLG_33270).
2) S-Adenosyl-L-methionine <=> S-Adenosyl-L-homocysteine. S-Adenosyl-L-methionine + DNA cytosine <=> S-Adenosyl-L-homocysteine + 5-Methylcytosine in DNA (R04858, EC 2.1.1.37). Catalysed by DNA (cytosine-5)-methyltransferase 1: SLG_26790.
3) S-Adenosyl-L-homocysteine <=> L-Homocysteine. S-Adenosyl-L-homocysteine + H2O <=> Adenosine + L-Homocysteine (R00192, EC 3.13.2.1). Catalysed by adenosylhomocysteinase: ahcY (SLG_23600).
4) L-Serine + L-Homocysteine <=> L-Cystathionine. Reaction R01290. No gene is listed for this step.

CMP-KDO biosynthesis, ribulose-5P => CMP-KDO (module M00063, partly present):
1) D-Ribulose 5-phosphate <=> D-Arabinose 5-phosphate. D-Arabinose 5-phosphate <=> D-Ribulose 5-phosphate (R01530, EC 5.3.1.13). Catalysed by arabinose-5-phosphate isomerase: SLG_29850.
2) D-Arabinose 5-phosphate <=> 3-Deoxy-D-manno-octulosonate 8-phosphate. 3-Deoxy-D-manno-octulosonate 8-phosphate + Orthophosphate <=> Phosphoenolpyruvate + D-Arabinose 5-phosphate + H2O (R03254, EC 2.5.1.55). Catalysed by 2-dehydro-3-deoxyphosphooctonate aldolase (KDO 8-P synthase): kdsA (SLG_38990).
3) 3-Deoxy-D-manno-octulosonate 8-phosphate <=> 3-Deoxy-D-manno-octulosonate. Reaction R03350. No gene is listed for this step.
4) 3-Deoxy-D-manno-octulosonate <=> CMP-3-deoxy-D-manno-octulosonate. CTP + 3-Deoxy-D-manno-octulosonate <=> Diphosphate + CMP-3-deoxy-D-manno-octulosonate (R03351, EC 2.7.7.38). Catalysed by 3-deoxy-manno-octulosonate cytidylyltransferase (CMP-KDO synthetase): kdsB (SLG_29860).

Entner-Doudoroff pathway, glucose-6P => glyceraldehyde-3P + pyruvate (module M00008, partly present):
1) beta-D-Glucose 6-phosphate <=> D-Glucono-1,5-lactone 6-phosphate. Reaction R02736 (zwf), as in step 1 of module M00004.
2) D-Glucono-1,5-lactone 6-phosphate <=> 6-Phospho-D-gluconate. Reaction R02035. No gene is listed for this step.
